# Isoleucine Biosynthesis (SMP0399093)

Organism: Kingella oralis ATCC 51147
Category: Metabolite Pathway / Metabolic
Propagated by homology from SMP0000838

## Description
Isoleucine biosynthesis begins with L-threonine from the threonine biosynthesis pathway. L-threonine interacts with threonine dehydratase biosynthetic releasing water, a hydrogen ion and (2Z)-2-aminobut-2-enoate. The latter is isomerized into a 2-iminobutanoate which interacts with water and a hydrogen ion spontaneously, resulting in the release of ammonium and 2-ketobutyric acid. 2-ketobutyric acid reacts with pyruvic acid and hydrogen ions through an acetohydroxybutanoate synthase / acetolactate synthase 2 resulting in carbon dioxide and (S)-2-Aceto-2-hydroxybutanoic acid. (S)-2-Aceto-2-hydroxybutanoic acid is reduced by an NADPH driven acetohydroxy acid isomeroreductase releasing NADP and acetohydroxy acid isomeroreductase. The latter compound is dehydrated by a dihydroxy acid dehydratase resulting in 3-methyl-2-oxovaleric acid. This compound reacts in a reversible reaction with L-glutamic acid through a Branched-chain-amino-acid aminotransferase resulting in oxoglutaric acid and L-isoleucine. L-isoleucine can also be transported into the cytoplasm through two different methods: a branched chain amino acid ABC transporter or a branched chain amino acid transporter BrnQy.